SRR9206395.asm1 (Gibbons-Lab/2021_microbiome_course_data): Folate biosynthesis
Organism: an organism or community that the file does not name
6 reactions and 4 genes.
The model file names no subsystems; reactions are grouped by the subsystem or pathway that their identifiers have in BiGG, VMH, KEGG or MetaCyc, so a group may be only a fragment of its pathway.

1. DACL
   4-aminobenzoate-glutamate + H2O + H+ <-> 4-Aminobenzoate + D-Glutamate  (cytosol)

2. Dihydropteroate synthase (DHPS)
   2 Amino 4 hydroxy 6 hydroxymethyl 7 8 dihydropteridine + 4-Aminobenzoate -> Dihydropteroate + H2O  (cytosol)
   Genes: k141_25_337

3. Dihydrofolate:NAD+ oxidoreductase (DHFOR), EC 1.5.1.3
   Folate + H+ + NADH -> 7,8-Dihydrofolate + NAD+  (cytosol)
   Genes: k141_40_150

4. Dihydroneopterin aldolase (DHNPA_1)
   Dihydroneopterin -> 2 Amino 4 hydroxy 6 hydroxymethyl 7 8 dihydropteridine + Glycolaldehyde  (cytosol)
   Genes: k141_40_58 or k141_49_14

5. 5,6,7,8-Tetrahydrofolate:NAD+ oxidoreductase (THFOR1), EC 1.5.1.3
   Folate + 2 H+ + 2 NADH -> 2 NAD+ + 5,6,7,8-Tetrahydrofolate  (cytosol)
   Genes: k141_40_150

6. 5,6,7,8-Tetrahydrofolate:NADP+ oxidoreductase (THFOR2), EC 1.5.1.3
   Folate + 2 H+ + 2 NADPH -> 2 NADP+ + 5,6,7,8-Tetrahydrofolate  (cytosol)
   Genes: k141_40_150

Genes: k141_40_150, k141_40_58, k141_49_14, k141_25_337